Pentose and glucuronate interconversions - Gordonia sp. JH63
KEGG pathway goj00040
Organism: Gordonia sp. JH63 (Prokaryotes > Bacteria > Actinomycetota > Gordonia)
Projected from a reference pathway through KEGG orthologs, so not all of it need apply to this organism.
Class: Metabolism > Carbohydrate metabolism

[Reactions]
- UDP-glucose <=> UDP-glucuronate. UDP-glucose + H2O + 2 NAD+ <=> UDP-glucuronate + 2 NADH + 2 H+ (R00286, EC 1.1.1.22). Catalysed by UDPglucose 6-dehydrogenase: GR168_20460.
- Xylitol <=> D-Xylulose. Xylitol + NAD+ <=> D-Xylulose + NADH + H+ (R01896, EC 1.1.1.14). Catalysed by L-iditol 2-dehydrogenase: GR168_21840.
- D-Xylulose <=> D-Xylulose 5-phosphate. ATP + D-Xylulose <=> ADP + D-Xylulose 5-phosphate (R01639, EC 2.7.1.17). Catalysed by xylulokinase: xylB (GR168_21850).
- D-Glucose 1-phosphate => UDP-glucose. UTP + D-Glucose 1-phosphate <=> Diphosphate + UDP-glucose (R00289, EC 2.7.7.9). Catalysed by UTP--glucose-1-phosphate uridylyltransferase: GR168_06695.
- L-Xylulose <=> L-Xylulose 1-phosphate. ATP + L-Xylulose <=> ADP + L-Xylulose 1-phosphate (R01902, EC 2.7.1.5). Catalysed by rhamnulokinase: GR168_07485.
- L-Xylulose <=> L-Lyxose (R01906, EC 5.3.1.-). Catalysed by L-rhamnose isomerase / sugar isomerase: rhaI (GR168_07495).
- 2,5-Dioxopentanoate => 2-Oxoglutarate. 2,5-Dioxopentanoate + NADP+ + H2O <=> 2-Oxoglutarate + NADPH + H+ (R00264, EC 1.2.1.26). Catalysed by 2,5-dioxopentanoate dehydrogenase: GR168_14015.
- D-Ribulose 5-phosphate <=> D-Xylulose 5-phosphate (R01529, EC 5.1.3.1). Catalysed by ribulose-phosphate 3-epimerase: rpe (GR168_11175).
- D-Ribulose 1-phosphate <=> Glycerone phosphate + Glycolaldehyde (R12696, EC 4.1.2.17). Catalysed by L-fuculose-phosphate aldolase: GR168_02180.
